Glycolysis/gluconeogenesis in Oscillibacter sp KLE 1745
Subsystem of AGORA2 Oscillibacter sp KLE 1745, a genome-scale metabolic model of Oscillibacter sp KLE 1745, version 2.01. It holds 21 reactions and 26 genes.
Reactions are grouped by the subsystem they have in other AGORA2 strains.

reaction | equation | compartment | EC | gene rule | PMID
alcohol dehydrogenase (ethanol) | Ethanol + NAD+ <-> Acetaldehyde + H+ + NADH | cytoplasm | 1.1.1.1, 1.1.1.71 | HMPREF1546_RS03760 or HMPREF1546_RS01430 | -
Enolase | D-Glycerate 2-phosphate <-> H2O + Phosphoenolpyruvate | cytoplasm | 4.2.1.11 | HMPREF1546_RS04200 | -
Pyruvate Kinase | ADP + H+ + Phosphoenolpyruvate -> ATP + Pyruvate | cytoplasm | 2.7.1.40 | HMPREF1546_RS10410 | -
L-Lactate Dehydrogenase | L-lactate + NAD+ <-> H+ + NADH + Pyruvate | cytoplasm | 1.1.1.27 | HMPREF1546_RS14550 or HMPREF1546_RS00790 | -
Pyruvate,phosphate dikinase. | ATP + phosphate + Pyruvate -> AMP + H+ + Phosphoenolpyruvate + Diphosphate | cytoplasm | 2.7.9.1 | HMPREF1546_RS14510 | -
phosphoenolpyruvate synthase | ATP + H2O + Pyruvate -> AMP + 2 H+ + Phosphoenolpyruvate + phosphate | cytoplasm | 2.7.9.2 | HMPREF1546_RS06215 or HMPREF1546_RS06220 | -
aldose 1-epimerase (glucose), reversible | beta D-glucose <-> D-glucose | cytoplasm | 5.1.3.3 | HMPREF1546_RS10065 | -
glucose-1-phosphate adenylyltransferase | ATP + D-Glucose 1-phosphate + H+ -> ADP alpha-D-glucoside(2-) + Diphosphate | cytoplasm | 2.7.7.27 | HMPREF1546_RS05370 and HMPREF1546_RS05375 | -
pyruvate dehydrogenase (dihydrolipoamide) reversible | S-Acetyldihydrolipoamide + CoA <-> Acetyl-CoA + dihydrolipoamide | cytoplasm | 2.3.1.12 | HMPREF1546_RS01155 or HMPREF1546_RS07785 or HMPREF1546_RS05895 | -
pyruvate dehydrogenase (dihydrolipoamide dehydrogenase) | dihydrolipoamide + NAD+ -> H+ + lipoamide + NADH | cytoplasm | 1.8.1.4 | HMPREF1546_RS07780 | -
Phosphofructokinase | ATP + D-Tagatose 6-phosphate -> ADP + H+ + D-Tagatose 1,6-biphosphate | cytoplasm | 2.7.1.11 | HMPREF1546_RS14195 | -
Phosphoglycerate Mutase | D-Glycerate 2-phosphate <-> 3-Phospho-D-glycerate | cytoplasm | 5.4.2.1, 5.4.2.11, 5.4.2.12 | HMPREF1546_RS01580 or HMPREF1546_RS03515 | -
Phosphoglycerate Kinase | 3-Phospho-D-glycerate + ATP <-> 3-Phospho-D-glyceroyl phosphate + ADP | cytoplasm | 2.7.2.3 | HMPREF1546_RS03505 | -
Glyceraldehyde-3-Phosphate Dehydrogenase | Glyceraldehyde 3-phosphate + NAD+ + phosphate <-> 3-Phospho-D-glyceroyl phosphate + H+ + NADH | cytoplasm | 1.2.1.12, 1.2.1.59 | HMPREF1546_RS02955 or HMPREF1546_RS11725 | -
Phosphoglucomutase | D-Glucose 1-phosphate <-> D-Glucose 6-phosphate | cytoplasm | 5.4.2.2, 5.4.2.5, 5.4.2.8 | - | -
alpha-D-Glucose 6-phosphate ketol-isomerase | D-Glucose 6-phosphate <-> beta-D-glucose 6-phosphate | cytoplasm | 5.3.1.9 | HMPREF1546_RS11090 | -
beta-D-Glucose 6-phosphate ketol-isomerase | beta-D-glucose 6-phosphate <-> D-Fructose 6-phosphate | cytoplasm | 5.3.1.9 | HMPREF1546_RS11090 | -
Phosphofructokinase | ATP + D-Fructose 6-phosphate -> ADP + D-Fructose 1,6-bisphosphate + H+ | cytoplasm | 2.7.1.11 | HMPREF1546_RS14195 | -
Fructose-Bisphosphate Aldolase | D-Fructose 1,6-bisphosphate <-> Dihydroxyacetone phosphate + Glyceraldehyde 3-phosphate | cytoplasm | 4.1.2.13 | HMPREF1546_RS14190 or HMPREF1546_RS16465 | -
Triose-Phosphate Isomerase | Dihydroxyacetone phosphate <-> Glyceraldehyde 3-phosphate | cytoplasm | 5.3.1.1 | HMPREF1546_RS03510 | -
Glucose-6-Phosphate Isomerase | D-Glucose 6-phosphate <-> D-Fructose 6-phosphate | cytoplasm | 5.3.1.9 | HMPREF1546_RS11090 | -